A KEGG organism pathway
Organism: Yersinia pestis KIM10+ (biovar Mediaevalis) (Prokaryotes > Bacteria > Enterobacteria > Yersinia)
Projected from a reference pathway through KEGG orthologs, so not all of it need apply to this organism.

Reaction sequence 1 (genes listed for only part of it):
(1) Ascorbate => L-Ascorbate 6-phosphate. Protein N(pi)-phospho-L-histidine + Ascorbate <=> Protein histidine + L-Ascorbate 6-phosphate (R07671, EC 2.7.1.194). Catalysed by ascorbate PTS system EIIA or EIIAB component: y1618; ascorbate PTS system EIIB component: y1617; ascorbate PTS system EIIC component: y1615.
(2) L-Ascorbate 6-phosphate => 3-Dehydro-L-gulonate 6-phosphate. Reaction R07677. No gene is listed for this step.
(3) 3-Dehydro-L-gulonate 6-phosphate => L-Xylulose 5-phosphate. Reaction R07125. No gene is listed for this step.
(4) L-Xylulose 5-phosphate => L-Ribulose 5-phosphate. L-Ribulose 5-phosphate <=> L-Xylulose 5-phosphate (R03244, EC 5.1.3.22). Catalysed by L-ribulose-5-phosphate 3-epimerase: sgbU (y0856).
(5) L-Ribulose 5-phosphate <=> D-Xylulose 5-phosphate (R05850, EC 5.1.3.4). Catalysed by L-ribulose-5-phosphate 4-epimerase: araD (y0863), araD (y2072).

Further reactions:
  UDP-glucose => UDP-glucuronate. UDP-glucose + H2O + 2 NAD+ <=> UDP-glucuronate + 2 NADH + 2 H+ (R00286, EC 1.1.1.22). Catalysed by UDPglucose 6-dehydrogenase: y2147.
  3-Dehydro-L-gulonate => 3-Dehydro-L-gulonate 6-phosphate. 3-Dehydro-L-gulonate + ATP <=> 3-Dehydro-L-gulonate 6-phosphate + ADP (R07127, EC 2.7.1.53). Catalysed by L-xylulokinase: lyxK (y0855).

This pathway is Ascorbate and aldarate metabolism - Yersinia pestis KIM10+ (biovar Mediaevalis).
KEGG pathway ypk00053
Class: Metabolism > Carbohydrate metabolism
